One subsystem of AGORA2 Streptococcus mutans NLML9, a genome-scale metabolic model of Streptococcus mutans NLML9, version 2.01: 6 reactions and 9 genes.

1. tRNA uracil 4-sulfurtransferase
   Adenylyl-[ThiS protein] + S-sulfanylcysteine-[IscS protein] + NADPH ⇌ AMP + HS-[IscS protein] + NADP+ + Thiocarboxy-[ThiS protein]  (cytosol)
   Genes: 857127.3.601_21.peg

2. Thiamine-Triphosphatase, EC 3.6.1.28
   H2O + thiamine(1+) triphosphate(4-) → H+ + phosphate + Thiamine diphosphate  (cytosol)
   Genes: WP_002287903.1
   KEGG R00618; MetaNetX MNXR104825

3. thiazole phosphate synthesis
   ATP + L-cysteine + 1-deoxy-D-xylulose 5-phosphate + L-tyrosine → 4-Hydroxy-benzyl alcohol + 4-Methyl-5-(2-phosphoethyl)-thiazole + L-alanine + AMP + CO2 + H2O + H+ + Diphosphate  (cytosol)
   Genes: unknown genes and (SMU72_RS06135 or WP_002265028.1) and unknown genes
   MetaNetX MNXR69971

4. Thiamin Pyrophosphokinase (Ec 2.7.6.2)
   ATP + Thiamin → AMP + H+ + Thiamine diphosphate  (cytosol)
   Genes: SMU72_RS07355
   KEGG R00619; MetaNetX MNXR104886

5. thiaminase, EC 3.5.99.2
   H2O + Thiamin → 4-Amino-5-hydroxymethyl-2-methylpyrimidine + 4-Methyl-5-(2-hydroxyethyl)-thiazole + H+  (cytosol)
   Genes: WP_002265393.1 or SMU72_RS09465
   MetaNetX MNXR5106

6. thiamine-phosphate kinase, EC 2.7.4.16
   ATP + Thiamin monophosphate → ADP + Thiamine diphosphate  (cytosol)
   Genes: WP_002271088.1 or SMU72_RS04805

Genes: 857127.3.601_21.peg, WP_002287903.1, SMU72_RS06135, WP_002265028.1, SMU72_RS07355, WP_002265393.1, SMU72_RS09465, WP_002271088.1, SMU72_RS04805

Subsystem: Thiamine metabolism